One subsystem of 38301.0 (lanl/friendlyNets), a genome-scale metabolic model of Corynebacterium minutissimum: 11 reactions and 7 genes.
The model file names no subsystems; reactions are grouped by the subsystem or pathway that their identifiers have in BiGG, VMH, KEGG or MetaCyc, so a group may be only a fragment of its pathway.

- ATP + Pyruvate + H2CO3 → ADP + Phosphate + Oxaloacetate + H+ in the cytosol. Pyruvate:carbon-dioxide ligase (ADP-forming) (EC 6.4.1.1), encoded by SQI00679.1.
- NAD + L-Malate ⇌ NADH + Oxaloacetate + H+ in the cytosol. (S)-malate:NAD+ oxidoreductase (EC 1.1.1.299, 1.1.1.37), encoded by SQH98948.1.
- H2O + Acetyl-CoA + Oxaloacetate → CoA + H+ + Citrate in the cytosol. acetyl-CoA:oxaloacetate C-acetyltransferase (thioester-hydrolysing) (EC 2.3.3.1, 2.3.3.16, 2.3.3.3), encoded by SQI00456.1.
- Citrate ⇌ H2O + cis-Aconitate in the cytosol. citrate hydro-lyase (cis-aconitate-forming) (EC 4.2.1.3, 4.2.1.4), encoded by SQH99986.1.
- Isocitrate ⇌ cis-Aconitate + H2O in the cytosol. isocitrate hydro-lyase (cis-aconitate-forming) (EC 4.2.1.3), encoded by SQH99986.1.
- Succinyl-CoA + Dihydrolipoamide ⇌ CoA + S-Succinyldihydrolipoamide in the cytosol. succinyl-CoA:enzyme N6-(dihydrolipoyl)lysine S-succinyltransferase (EC 2.3.1.61), encoded by SQI00225.1.
- 3-Carboxy-1-hydroxypropyl-ThPP + Lipoamide ⇌ S-Succinyldihydrolipoamide + TPP in the cytosol. 3-Carboxy-1-hydroxypropyl-ThPP:lipoamde (EC 1.2.4.2), encoded by SQI00225.1.
- 2-Oxoglutarate + TPP + H+ → CO2 + 3-Carboxy-1-hydroxypropyl-ThPP in the cytosol. 2-Oxoglutarate:Thiamin diphosphate 2-oxidoreductase(decarboxylating (EC 1.2.4.2), encoded by SQI00225.1.
- L-Malate ⇌ H2O + Fumarate in the cytosol. (S)-malate hydro-lyase (fumarate-forming) (EC 4.2.1.2), encoded by SQI00299.1.
- Isocitrate + NADP ⇌ NADPH + H+ + Oxalosuccinate in the cytosol. Isocitrate:NADP+ oxidoreductase (decarboxylating) (EC 1.1.1.42), encoded by SQI00701.1.
- Oxalosuccinate + H+ → CO2 + 2-Oxoglutarate in the cytosol. oxalosuccinate carboxy-lyase (2-oxoglutarate-forming) (EC 1.1.1.42, 4.1.1.-), encoded by SQI00701.1.

Genes: SQI00701.1, SQI00225.1, SQI00679.1, SQH98948.1, SQI00299.1, SQH99986.1, SQI00456.1

Subsystem: Citrate cycle (TCA cycle)